A KEGG organism pathway
Organism: Labrenzia sp. PHM005 (Prokaryotes > Bacteria > Alphaproteobacteria > Labrenzia)
The steps and any description are KEGG's general ones. This genome's genes are matched to them by orthology.

## Reaction sequence 1 (genes listed for only part of it)
(1) Malonyl-[acyl-carrier protein] => Malonyl-[acp] methyl ester. Reaction R09543. No gene is listed for this step.
(2) Malonyl-[acp] methyl ester => 3-Ketoglutaryl-[acp] methyl ester. Malonyl-[acp] methyl ester + Malonyl-[acyl-carrier protein] <=> 3-Ketoglutaryl-[acp] methyl ester + CO2 + Acyl-carrier protein (R10115, EC 2.3.1.179, 2.3.1.41). Catalysed by 3-oxoacyl-[acyl-carrier-protein] synthase I: fabB (FJ695_04060); 3-oxoacyl-[acyl-carrier-protein] synthase II: fabF (FJ695_23505), fabF (FJ695_20470).
(3) 3-Ketoglutaryl-[acp] methyl ester => 3-Hydroxyglutaryl-[acp] methyl ester. 3-Ketoglutaryl-[acp] methyl ester + NADPH + H+ <=> 3-Hydroxyglutaryl-[acp] methyl ester + NADP+ (R10116, EC 1.1.1.100). Catalysed by 3-oxoacyl-[acyl-carrier protein] reductase: FJ695_03230, FJ695_09405, FJ695_10105, FJ695_10585, FJ695_10865, FJ695_13275, fabG (FJ695_20480), FJ695_24890, FJ695_10675, FJ695_01330.
(4) 3-Hydroxyglutaryl-[acp] methyl ester => Enoylglutaryl-[acp] methyl ester. 3-Hydroxyglutaryl-[acp] methyl ester <=> Enoylglutaryl-[acp] methyl ester + H2O (R10117, EC 4.2.1.59). Catalysed by 3-hydroxyacyl-[acyl-carrier-protein] dehydratase: fabZ (FJ695_16380).
(5) Enoylglutaryl-[acp] methyl ester => Glutaryl-[acp] methyl ester. Enoylglutaryl-[acp] methyl ester + NADPH + H+ <=> Glutaryl-[acp] methyl ester + NADP+ (R10118, EC 1.3.1.10). Catalysed by enoyl-[acyl-carrier protein] reductase I: fabI (FJ695_04065), fabI (FJ695_23565), fabI (FJ695_25835).
(6) Glutaryl-[acp] methyl ester => 3-Ketopimeloyl-[acp] methyl ester. Glutaryl-[acp] methyl ester + Malonyl-[acyl-carrier protein] <=> 3-Ketopimeloyl-[acp] methyl ester + CO2 + Acyl-carrier protein (R10119, EC 2.3.1.179, 2.3.1.41). Catalysed by 3-oxoacyl-[acyl-carrier-protein] synthase I: fabB; 3-oxoacyl-[acyl-carrier-protein] synthase II: fabF.
(7) 3-Ketopimeloyl-[acp] methyl ester => 3-Hydroxypimeloyl-[acp] methyl ester. 3-Ketopimeloyl-[acp] methyl ester + NADPH + H+ <=> 3-Hydroxypimeloyl-[acp] methyl ester + NADP+ (R10120, EC 1.1.1.100). Catalysed by 3-oxoacyl-[acyl-carrier protein] reductase: FJ695_03230, FJ695_09405, FJ695_10105, FJ695_10585, FJ695_10865, FJ695_13275, fabG, FJ695_24890, FJ695_10675, FJ695_01330.
(8) 3-Hydroxypimeloyl-[acp] methyl ester => Enoylpimeloyl-[acp] methyl ester. 3-Hydroxypimeloyl-[acp] methyl ester <=> Enoylpimeloyl-[acp] methyl ester + H2O (R10121, EC 4.2.1.59). Catalysed by 3-hydroxyacyl-[acyl-carrier-protein] dehydratase: fabZ.
(9) Enoylpimeloyl-[acp] methyl ester => Pimeloyl-[acyl-carrier protein] methyl ester. Enoylpimeloyl-[acp] methyl ester + NADPH + H+ <=> Pimeloyl-[acyl-carrier protein] methyl ester + NADP+ (R10122, EC 1.3.1.10). Catalysed by enoyl-[acyl-carrier protein] reductase I: fabI.
(10) Pimeloyl-[acyl-carrier protein] methyl ester => Pimeloyl-[acyl-carrier protein]. Reaction R09725. No gene is listed for this step.

## Further reactions
  Biotin => Biotinyl-5'-AMP. ATP + Biotin <=> Diphosphate + Biotinyl-5'-AMP (R01074, EC 6.3.4.15). Catalysed by BirA family transcriptional regulator, biotin operon repressor / biotin---[acetyl-CoA-carboxylase] ligase: FJ695_16275, FJ695_08580.
  Biotinyl-5'-AMP => Holo-[carboxylase]. Biotinyl-5'-AMP + Apo-[carboxylase] <=> AMP + Holo-[carboxylase] (R05145, EC 6.3.4.15). Catalysed by BirA family transcriptional regulator, biotin operon repressor / biotin---[acetyl-CoA-carboxylase] ligase: FJ695_16275, FJ695_08580.

The pathway described above: Biotin metabolism - Labrenzia sp. PHM005
KEGG pathway labp00780
Class: Metabolism > Metabolism of cofactors and vitamins
